Microbial metabolism in diverse environments - Geobacillus sp. 12AMOR1 (part 1 of 2)
KEGG pathway gea01120
Organism: Geobacillus sp. 12AMOR1 (Prokaryotes > Bacteria > Bacilli > Geobacillus)
Derived from the reference map by orthology, which does not show that the pathway is active here.
Class: Pathway map

[Pentose phosphate pathway, non-oxidative phase, fructose-6P => ribose-5P (module M00007, complete in this genome)]
1. D-Fructose 6-phosphate + D-Glyceraldehyde 3-phosphate <=> D-Erythrose 4-phosphate + D-Xylulose 5-phosphate (R01067, EC 2.2.1.1). Catalysed by transketolase: tkt (GARCT_01340).
2. D-Erythrose 4-phosphate + D-Fructose 6-phosphate <=> Sedoheptulose 7-phosphate + D-Glyceraldehyde 3-phosphate. Sedoheptulose 7-phosphate + D-Glyceraldehyde 3-phosphate <=> D-Erythrose 4-phosphate + D-Fructose 6-phosphate (R08575, EC 2.2.1.2). Catalysed by transaldolase: tal (GARCT_03369).
3. Sedoheptulose 7-phosphate + D-Glyceraldehyde 3-phosphate <=> D-Ribose 5-phosphate + D-Xylulose 5-phosphate (R01641, EC 2.2.1.1). Catalysed by transketolase: tkt.
4. D-Xylulose 5-phosphate <=> D-Ribulose 5-phosphate. D-Ribulose 5-phosphate <=> D-Xylulose 5-phosphate (R01529, EC 5.1.3.1). Catalysed by ribulose-phosphate 3-epimerase: rpe (GARCT_01187).
5. D-Ribulose 5-phosphate <=> D-Ribose 5-phosphate. D-Ribose 5-phosphate <=> D-Ribulose 5-phosphate (R01056, EC 5.3.1.6). Catalysed by ribose 5-phosphate isomerase B: ywlF (GARCT_03354).

[Formaldehyde assimilation, ribulose monophosphate pathway (module M00345, complete in this genome)]
1. D-Ribulose 5-phosphate + Formaldehyde <=> D-arabino-Hex-3-ulose 6-phosphate (R05338, EC 4.1.2.43). Catalysed by 3-hexulose-6-phosphate synthase: hxlA_1 (GARCT_00704), hxlA_2 (GARCT_02004).
2. D-arabino-Hex-3-ulose 6-phosphate <=> D-Fructose 6-phosphate (R05339, EC 5.3.1.27). Catalysed by 6-phospho-3-hexuloisomerase: hxlB_1 (GARCT_00703), hxlB_2 (GARCT_02003).
3. D-Fructose 6-phosphate <=> D-Fructose 1,6-bisphosphate. ATP + D-Fructose 6-phosphate <=> ADP + D-Fructose 1,6-bisphosphate (R00756, EC 2.7.1.11). Catalysed by 6-phosphofructokinase 1: pfkA (GARCT_02795).
4. D-Fructose 1,6-bisphosphate <=> D-Glyceraldehyde 3-phosphate. D-Fructose 1,6-bisphosphate <=> Glycerone phosphate + D-Glyceraldehyde 3-phosphate (R01068, EC 4.1.2.13). Catalysed by fructose-bisphosphate aldolase, class II: fbaA (GARCT_03370).

[Assimilatory sulfate reduction, sulfate => H2S (module M00176, complete in this genome)]
1. Sulfate <=> Adenylyl sulfate. ATP + Sulfate <=> Diphosphate + Adenylyl sulfate (R00529, EC 2.7.7.4). Catalysed by sulfate adenylyltransferase: sat (GARCT_00452).
2. Adenylyl sulfate <=> 3'-Phosphoadenylyl sulfate. ATP + Adenylyl sulfate <=> ADP + 3'-Phosphoadenylyl sulfate (R00509, EC 2.7.1.25). Catalysed by adenylylsulfate kinase: cysC (GARCT_00451).
3. 3'-Phosphoadenylyl sulfate <=> Sulfite. Thioredoxin + 3'-Phosphoadenylyl sulfate <=> Thioredoxin disulfide + Sulfite + Adenosine 3',5'-bisphosphate (R02021, EC 1.8.4.8). Catalysed by phosphoadenosine phosphosulfate reductase: cysH (GARCT_00454).
4. Sulfite <=> Hydrogen sulfide. Hydrogen sulfide + 3 NADP+ + 3 H2O <=> Sulfite + 3 NADPH + 3 H+ (R00858, EC 1.8.1.2). Catalysed by sulfite reductase (NADPH) flavoprotein alpha-component: cysJ (GARCT_01411); sulfite reductase (NADPH) hemoprotein beta-component: cysI (GARCT_01412).

[Assimilatory nitrate reduction, nitrate => ammonia (module M00531, complete in this genome)]
1. Nitrate <=> Nitrite. Nitrite + Acceptor + H2O <=> Nitrate + Reduced acceptor (R00798, EC 1.7.99.-). Catalysed by nitrate reductase / nitrite oxidoreductase, alpha subunit: narG (GARCT_01848); nitrate reductase / nitrite oxidoreductase, beta subunit: narH (GARCT_01849); assimilatory nitrate reductase catalytic subunit: nasC (GARCT_01875); nitrate reductase gamma subunit: narX (GARCT_01851).
2. Nitrite <=> Ammonia. Ammonia + 3 NAD+ + 2 H2O <=> Nitrite + 3 NADH + 3 H+ (R00787, EC 1.7.1.4). Catalysed by nitrite reductase [NAD(P)H] small subunit: nasE (GARCT_01876); nitrite reductase [NAD(P)H] large subunit: nasD (GARCT_01877). Alternatively: Ammonia + 3 NADP+ + 2 H2O <=> Nitrite + 3 NADPH + 3 H+ (R00789, EC 1.7.1.4). Catalysed by nitrite reductase [NAD(P)H] small subunit: nasE; nitrite reductase [NAD(P)H] large subunit: nasD.

[Phosphate acetyltransferase-acetate kinase pathway, acetyl-CoA => acetate (module M00579, complete in this genome)]
1. Acetyl-CoA <=> Acetyl phosphate. Acetyl-CoA + Orthophosphate <=> CoA + Acetyl phosphate (R00230, EC 2.3.1.8). Catalysed by phosphate acetyltransferase: pta_2 (GARCT_03399); putative phosphotransacetylase: pduL (GARCT_00971).
2. Acetyl phosphate <=> Acetate. ATP + Acetate <=> ADP + Acetyl phosphate (R00315, EC 2.7.2.1). Catalysed by acetate kinase: ackA (GARCT_02817).

[Reductive pentose phosphate cycle (Calvin cycle) (module M00165, partly present)]
1. CO2 + D-Ribulose 1,5-bisphosphate <=> 3-Phospho-D-glycerate. Reaction R00024. No gene is listed for this step.
2. 3-Phospho-D-glycerate <=> 3-Phospho-D-glyceroyl phosphate. ATP + 3-Phospho-D-glycerate <=> ADP + 3-Phospho-D-glyceroyl phosphate (R01512, EC 2.7.2.3). Catalysed by phosphoglycerate kinase: pgk (GARCT_03085).
3. 3-Phospho-D-glyceroyl phosphate <=> D-Glyceraldehyde 3-phosphate. D-Glyceraldehyde 3-phosphate + Orthophosphate + NAD+ <=> 3-Phospho-D-glyceroyl phosphate + NADH + H+ (R01061, EC 1.2.1.12, 1.2.1.59). Catalysed by glyceraldehyde 3-phosphate dehydrogenase (phosphorylating): gap (GARCT_03086); glyceraldehyde-3-phosphate dehydrogenase (NAD(P)+) (phosphorylating): gapB (GARCT_02782). Alternatively: D-Glyceraldehyde 3-phosphate + Orthophosphate + NADP+ <=> 3-Phospho-D-glyceroyl phosphate + NADPH + H+ (R01063, EC 1.2.1.59). Catalysed by glyceraldehyde-3-phosphate dehydrogenase (NAD(P)+) (phosphorylating): gapB.
4. D-Glyceraldehyde 3-phosphate <=> Glycerone phosphate (R01015, EC 5.3.1.1). Catalysed by triosephosphate isomerase (TIM): tpiA (GARCT_03084).
5. D-Glyceraldehyde 3-phosphate + Glycerone phosphate <=> D-Fructose 1,6-bisphosphate. Reaction R01068 (fbaA), as in step 4 of module M00345.
6. D-Fructose 1,6-bisphosphate <=> D-Fructose 6-phosphate. D-Fructose 1,6-bisphosphate + H2O <=> D-Fructose 6-phosphate + Orthophosphate (R00762, EC 3.1.3.11). Catalysed by fructose-1,6-bisphosphatase II: glpX (GARCT_03367).
7. D-Fructose 6-phosphate + D-Glyceraldehyde 3-phosphate <=> D-Erythrose 4-phosphate + D-Xylulose 5-phosphate. Reaction R01067 (tkt), as in step 1 of module M00007.
8. D-Erythrose 4-phosphate + Glycerone phosphate <=> Sedoheptulose 1,7-bisphosphate. Sedoheptulose 1,7-bisphosphate <=> Glycerone phosphate + D-Erythrose 4-phosphate (R01829, EC 4.1.2.13). Catalysed by fructose-bisphosphate aldolase, class II: fbaA.
9. From the product of step 7: D-Erythrose 4-phosphate + D-Fructose 6-phosphate <=> Sedoheptulose 7-phosphate + D-Glyceraldehyde 3-phosphate. Reaction R08575 (tal), as in step 2 of module M00007.
10. From the product of step 8: Sedoheptulose 1,7-bisphosphate <=> Sedoheptulose 7-phosphate. Reaction R01845. No gene is listed for this step.
11. Sedoheptulose 7-phosphate + D-Glyceraldehyde 3-phosphate <=> D-Ribose 5-phosphate + D-Xylulose 5-phosphate. Reaction R01641 (tkt), as in step 3 of module M00007.
12. D-Ribose 5-phosphate <=> D-Ribulose 5-phosphate. Reaction R01056 (ywlF), as in step 5 of module M00007.
13. From the product of step 11: D-Xylulose 5-phosphate <=> D-Ribulose 5-phosphate. Reaction R01529 (rpe), as in step 4 of module M00007.
14. D-Ribulose 5-phosphate <=> D-Ribulose 1,5-bisphosphate. Reaction R01523. No gene is listed for this step.

[Pentose phosphate pathway (Pentose phosphate cycle) (module M00004, partly present)]
1. beta-D-Glucose 6-phosphate <=> D-Glucono-1,5-lactone 6-phosphate. beta-D-Glucose 6-phosphate + NADP+ <=> D-Glucono-1,5-lactone 6-phosphate + NADPH + H+ (R02736, EC 1.1.1.363, 1.1.1.49). Catalysed by glucose-6-phosphate 1-dehydrogenase: zwf_1 (GARCT_00692), zwf_2 (GARCT_01997), zwf_3 (GARCT_02320). Alternatively: beta-D-Glucose 6-phosphate + NAD+ <=> D-Glucono-1,5-lactone 6-phosphate + NADH + H+ (R10907, EC 1.1.1.363). Catalysed by glucose-6-phosphate 1-dehydrogenase: zwf_1, zwf_2, zwf_3.
2. D-Glucono-1,5-lactone 6-phosphate <=> 6-Phospho-D-gluconate. Reaction R02035. No gene is listed for this step.
3. 6-Phospho-D-gluconate <=> D-Ribulose 5-phosphate. 6-Phospho-D-gluconate + NADP+ <=> D-Ribulose 5-phosphate + CO2 + NADPH + H+ (R01528, EC 1.1.1.44). Catalysed by 6-phosphogluconate dehydrogenase: gnd (GARCT_00691), gndA_1 (GARCT_01996), gndA_2 (GARCT_02334). Alternatively: 6-Phospho-D-gluconate + NAD+ <=> D-Ribulose 5-phosphate + CO2 + NADH + H+ (R10221, EC 1.1.1.343). Catalysed by 6-phosphogluconate dehydrogenase: gnd, gndA_1, gndA_2.
4. D-Ribulose 5-phosphate <=> D-Xylulose 5-phosphate. Reaction R01529 (rpe), as in step 4 of module M00007.
5. From the product of step 3: D-Ribulose 5-phosphate <=> D-Ribose 5-phosphate. Reaction R01056 (ywlF), as in step 5 of module M00007.
6. D-Ribose 5-phosphate + D-Xylulose 5-phosphate <=> Sedoheptulose 7-phosphate + D-Glyceraldehyde 3-phosphate. Reaction R01641 (tkt), as in step 3 of module M00007.
7. Sedoheptulose 7-phosphate + D-Glyceraldehyde 3-phosphate <=> D-Erythrose 4-phosphate + D-Fructose 6-phosphate. Reaction R08575 (tal), as in step 2 of module M00007.
8. D-Erythrose 4-phosphate + D-Xylulose 5-phosphate <=> D-Fructose 6-phosphate + D-Glyceraldehyde 3-phosphate. Reaction R01067 (tkt), as in step 1 of module M00007.
9. D-Fructose 6-phosphate <=> alpha-D-Glucose 6-phosphate. alpha-D-Glucose 6-phosphate <=> D-Fructose 6-phosphate (R13199, EC 5.3.1.9). Catalysed by glucose-6-phosphate isomerase: pgiB_1 (GARCT_00690), pgi (GARCT_02956).
10. alpha-D-Glucose 6-phosphate <=> beta-D-Glucose 6-phosphate (R02739, EC 5.3.1.9). Catalysed by glucose-6-phosphate isomerase: pgiB_1, pgi.

[Reductive citrate cycle (Arnon-Buchanan cycle) (module M00173, partly present)]
1. Acetyl-CoA <=> Pyruvate. 2 Reduced ferredoxin + Acetyl-CoA + CO2 + 2 H+ <=> 2 Oxidized ferredoxin + Pyruvate + CoA (R01196, EC 1.2.7.11). Catalysed by 2-oxoglutarate/2-oxoacid ferredoxin oxidoreductase subunit alpha: korA (GARCT_01309); 2-oxoglutarate/2-oxoacid ferredoxin oxidoreductase subunit beta: korB (GARCT_01310).
2. Pyruvate <=> Phosphoenolpyruvate. Reaction R00199 or R00206. No gene is listed for this step.
3. Phosphoenolpyruvate <=> Oxaloacetate. Reaction R00345. No gene is listed for this step.
* Alternative to steps 2-3: Pyruvate <=> Oxaloacetate. ATP + Pyruvate + HCO3- <=> ADP + Orthophosphate + Oxaloacetate (R00344, EC 6.4.1.1). Catalysed by pyruvate carboxylase: cfiB_1 (GARCT_01099).
4. Oxaloacetate <=> (S)-Malate. (S)-Malate + NAD+ <=> Oxaloacetate + NADH + H+ (R00342, EC 1.1.1.37). Catalysed by malate dehydrogenase: mdh (GARCT_02789).
5. (S)-Malate <=> Fumarate. (S)-Malate <=> Fumarate + H2O (R01082, EC 4.2.1.2). Catalysed by fumarate hydratase, class I: ttdB (GARCT_00465); fumarate hydratase, class II: fumC (GARCT_00305).
6. Fumarate <=> Succinate. Quinone + Succinate <=> Hydroquinone + Fumarate (R02164, EC 1.3.5.1). Catalysed by succinate dehydrogenase flavoprotein subunit: frdA (GARCT_02714); succinate dehydrogenase iron-sulfur subunit: frdB (GARCT_02713); succinate dehydrogenase cytochrome b subunit: sdhC (GARCT_02715).
7. Succinate <=> Succinyl-CoA. ATP + Succinate + CoA <=> ADP + Orthophosphate + Succinyl-CoA (R00405, EC 6.2.1.5). Catalysed by succinyl-CoA synthetase alpha subunit: sucD (GARCT_01217); succinyl-CoA synthetase beta subunit: sucC (GARCT_01216).
8. Succinyl-CoA <=> 2-Oxoglutarate. 2 Reduced ferredoxin + Succinyl-CoA + CO2 + 2 H+ <=> 2 Oxidized ferredoxin + 2-Oxoglutarate + CoA (R01197, EC 1.2.7.11, 1.2.7.3). Catalysed by 2-oxoglutarate/2-oxoacid ferredoxin oxidoreductase subunit alpha: korA; 2-oxoglutarate/2-oxoacid ferredoxin oxidoreductase subunit beta: korB.
9. 2-Oxoglutarate <=> Isocitrate. Isocitrate + NADP+ <=> 2-Oxoglutarate + CO2 + NADPH + H+ (R00267, EC 1.1.1.42). Catalysed by isocitrate dehydrogenase: icd (GARCT_02790).
10. Isocitrate <=> cis-Aconitate. Isocitrate <=> cis-Aconitate + H2O (R01900, EC 4.2.1.3). Catalysed by aconitate hydratase: citB (GARCT_01355).
11. cis-Aconitate <=> Citrate. Citrate <=> cis-Aconitate + H2O (R01325, EC 4.2.1.3). Catalysed by aconitate hydratase: citB.
12. Citrate <=> (3S)-Citryl-CoA. Reaction R01322. No gene is listed for this step.
13. (3S)-Citryl-CoA <=> Oxaloacetate + Acetyl-CoA. Reaction R00354. No gene is listed for this step.

[Methylcitrate cycle (module M00982, partly present)]
1. Oxaloacetate + Propanoyl-CoA <=> 2-Methylcitrate. 2-Methylcitrate + CoA <=> Propanoyl-CoA + Oxaloacetate + H2O (R00931, EC 2.3.3.5). Catalysed by 2-methylcitrate synthase: citZ (GARCT_02791).
2. 2-Methylcitrate <=> 2-Methyl-trans-aconitate. Reaction R11263. No gene is listed for this step.
3. 2-Methyl-trans-aconitate <=> (Z)-But-2-ene-1,2,3-tricarboxylate. Reaction R11264. No gene is listed for this step.
4. (Z)-But-2-ene-1,2,3-tricarboxylate <=> (2S,3R)-3-Hydroxybutane-1,2,3-tricarboxylate. (2S,3R)-3-Hydroxybutane-1,2,3-tricarboxylate <=> (Z)-But-2-ene-1,2,3-tricarboxylate + H2O (R04425, EC 4.2.1.99). Catalysed by aconitate hydratase A / 2-methylisocitrate dehydratase: citB.
5. (2S,3R)-3-Hydroxybutane-1,2,3-tricarboxylate <=> Succinate. (2S,3R)-3-Hydroxybutane-1,2,3-tricarboxylate <=> Pyruvate + Succinate (R00409, EC 4.1.3.30). Catalysed by isocitrate/methylisocitrate lyase: aceA (GARCT_00652).
6. Succinate <=> Fumarate. Reaction R02164 (frdA, frdB, sdhC), as in step 6 of module M00173.
7. Fumarate <=> (S)-Malate. Reaction R01082 (ttdB, fumC), as in step 5 of module M00173.
8. (S)-Malate <=> Oxaloacetate. Reaction R00342 (mdh), as in step 4 of module M00173. Alternatively: (S)-Malate + Quinone <=> Oxaloacetate + Hydroquinone (R00361, EC 1.1.5.4). Catalysed by malate dehydrogenase (quinone): mqo1 (GARCT_01400).

[Further reactions]
* Acetyl-CoA <=> Malonyl-CoA. ATP + Acetyl-CoA + HCO3- <=> ADP + Orthophosphate + Malonyl-CoA (R00742, EC 6.4.1.2). Catalysed by acetyl-CoA carboxylase, biotin carboxylase subunit: cfiB_2 (GARCT_01606), cfiB_3 (GARCT_02378); acetyl-CoA carboxylase carboxyl transferase subunit alpha: accA (GARCT_02796); acetyl-CoA carboxylase carboxyl transferase subunit beta: accD (GARCT_02797); acetyl-CoA carboxylase biotin carboxyl carrier protein: yngHB (GARCT_01607), accB (GARCT_02379).
* Propenoyl-CoA <=> Propanoyl-CoA. Propanoyl-CoA + NADP+ <=> Propenoyl-CoA + NADPH + H+ (R00919, EC 1.3.1.-). Catalysed by acrylyl-CoA reductase (NADPH): yhfP (GARCT_01457).
* Propanoyl-CoA <=> (S)-Methylmalonyl-CoA. ATP + Propanoyl-CoA + HCO3- <=> ADP + Orthophosphate + (S)-Methylmalonyl-CoA (R01859, EC 6.4.1.3). Catalysed by propionyl-CoA carboxylase beta subunit: GARCT_02338.
* (S)-Methylmalonyl-CoA <=> (R)-Methylmalonyl-CoA. (R)-Methylmalonyl-CoA <=> (S)-Methylmalonyl-CoA (R02765, EC 5.1.99.1). Catalysed by methylmalonyl-CoA/ethylmalonyl-CoA epimerase: GARCT_02339.
* (R)-Methylmalonyl-CoA <=> Succinyl-CoA (R00833, EC 5.4.99.2). Catalysed by methylmalonyl-CoA mutase: mutB (GARCT_02349), scpA_2 (GARCT_02350).
* Crotonoyl-CoA <=> (S)-3-Hydroxybutanoyl-CoA. (S)-3-Hydroxybutanoyl-CoA <=> Crotonoyl-CoA + H2O (R03026, EC 4.2.1.17). Catalysed by enoyl-CoA hydratase: fadB_3 (GARCT_02729).
* (S)-3-Hydroxybutanoyl-CoA <=> Acetoacetyl-CoA. (S)-3-Hydroxybutanoyl-CoA + NAD+ <=> Acetoacetyl-CoA + NADH + H+ (R01975, EC 1.1.1.35). Catalysed by 3-hydroxyacyl-CoA dehydrogenase: fadN (GARCT_03050).
* Acetoacetyl-CoA <=> Acetyl-CoA. 2 Acetyl-CoA <=> CoA + Acetoacetyl-CoA (R00238, EC 2.3.1.16, 2.3.1.9). Catalysed by acetyl-CoA C-acetyltransferase: thlA (GARCT_01662), mmgA (GARCT_03380); acetyl-CoA acyltransferase: fadA_1 (GARCT_01327), fadA_2 (GARCT_03049).
* 2-Hydroxymuconate <=> gamma-Oxalocrotonate (R03966, EC 5.3.2.6). Catalysed by 4-oxalocrotonate tautomerase: ywhB (GARCT_03392).
* 2-Hydroxy-5-methyl-cis,cis-muconate <=> 2-Oxo-5-methyl-cis-muconate (R05389, EC 5.3.2.6). Catalysed by 4-oxalocrotonate tautomerase: ywhB.
* (R)-3-Hydroxybutanoyl-CoA <=> Crotonoyl-CoA. (R)-3-Hydroxybutanoyl-CoA <=> Crotonoyl-CoA + H2O (R03027, EC 4.2.1.55). Catalysed by 3-hydroxybutyryl-CoA dehydratase: paaZ (GARCT_02078).
* (2S)-Ethylmalonyl-CoA <=> (2R)-Ethylmalonyl-CoA (R09979, EC 5.1.99.1). Catalysed by methylmalonyl-CoA/ethylmalonyl-CoA epimerase: GARCT_02339.
* Oxaloacetate + Acetyl-CoA <=> Citrate. Citrate + CoA <=> Acetyl-CoA + H2O + Oxaloacetate (R00351, EC 2.3.3.1, 2.3.3.5). Catalysed by citrate synthase: citZ.
* Isocitrate <=> Oxalosuccinate. Isocitrate + NADP+ <=> Oxalosuccinate + NADPH + H+ (R01899, EC 1.1.1.42). Catalysed by isocitrate dehydrogenase: icd.
* Oxalosuccinate <=> 2-Oxoglutarate. Oxalosuccinate <=> 2-Oxoglutarate + CO2 (R00268, EC 1.1.1.42). Catalysed by isocitrate dehydrogenase: icd.
* 2-Oxoglutarate <=> L-Glutamate. L-Glutamate + NADP+ + H2O <=> 2-Oxoglutarate + Ammonia + NADPH + H+ (R00248, EC 1.4.1.13). Catalysed by glutamate synthase (NADPH) large chain: gltA (GARCT_01459); glutamate synthase (NADPH) small chain: gltB (GARCT_01460).
* (S)-2-Hydroxyglutarate <=> 2-Oxoglutarate. (S)-2-Hydroxyglutarate + Quinone <=> 2-Oxoglutarate + Hydroquinone (R12217, EC 1.1.5.13). Catalysed by (S)-2-hydroxyglutarate dehydrogenase: lhgO (GARCT_00706).
* Glycine <=> L-Serine. 5,10-Methylenetetrahydrofolate + Glycine + H2O <=> Tetrahydrofolate + L-Serine (R00945, EC 2.1.2.1). Catalysed by glycine hydroxymethyltransferase: glyA (GARCT_03352).
* Hydroxypyruvate <=> D-Glycerate. D-Glycerate + NAD+ <=> Hydroxypyruvate + NADH + H+ (R01388, EC 1.1.1.26). Catalysed by glyoxylate reductase: ghrB (GARCT_02999).
* D-Glycerate <=> 2-Phospho-D-glycerate. D-Glycerate + ATP <=> 2-Phospho-D-glycerate + ADP (R08572, EC 2.7.1.165). Catalysed by glycerate 2-kinase: garK (GARCT_03446).
* 2-Phospho-D-glycerate <=> Phosphoenolpyruvate. 2-Phospho-D-glycerate <=> Phosphoenolpyruvate + H2O (R00658, EC 4.2.1.11). Catalysed by enolase 1/2/3: eno (GARCT_03082).
* 2-(1,2-Epoxy-1,2-dihydrophenyl)acetyl-CoA <=> 2-Oxepin-2(3H)-ylideneacetyl-CoA (R09837, EC 5.3.3.18). Catalysed by 2-(1,2-epoxy-1,2-dihydrophenyl)acetyl-CoA isomerase: paaG (GARCT_01679).
* 3-Oxo-5,6-dehydrosuberyl-CoA <=> 5-Carboxy-2-pentenoyl-CoA. 3-Oxo-5,6-dehydrosuberyl-CoA + CoA <=> 5-Carboxy-2-pentenoyl-CoA + Acetyl-CoA (R09839, EC 2.3.1.223). Catalysed by 2-(1,2-epoxy-1,2-dihydrophenyl)acetyl-CoA isomerase: paaG.
* (3S)-3-Hydroxyadipyl-CoA <=> 3-Oxoadipyl-CoA. (3S)-3-Hydroxyadipyl-CoA + NAD+ <=> 3-Oxoadipyl-CoA + NADH + H+ (R06941, EC 1.1.1.157). Catalysed by 3-hydroxybutyryl-CoA dehydrogenase: mmgB_1 (GARCT_01326), mmgB_2 (GARCT_03379).
* 3-Oxoadipyl-CoA <=> Succinyl-CoA. Succinyl-CoA + Acetyl-CoA <=> CoA + 3-Oxoadipyl-CoA (R00829, EC 2.3.1.16). Catalysed by acetyl-CoA acyltransferase: fadA_1, fadA_2.
* Acetate <=> Acetyl-CoA. ATP + Acetate + CoA <=> AMP + Diphosphate + Acetyl-CoA (R00235, EC 6.2.1.1). Catalysed by acetyl-CoA synthetase: acsA_3 (GARCT_02836).
* 10-Formyltetrahydrofolate <=> 5,10-Methenyltetrahydrofolate. 5,10-Methenyltetrahydrofolate + H2O <=> 10-Formyltetrahydrofolate + H+ (R01655, EC 3.5.4.9). Catalysed by methylenetetrahydrofolate dehydrogenase (NADP+) / methenyltetrahydrofolate cyclohydrolase: folD (GARCT_02375).
* 5,10-Methenyltetrahydrofolate <=> 5,10-Methylenetetrahydrofolate. 5,10-Methylenetetrahydrofolate + NADP+ <=> 5,10-Methenyltetrahydrofolate + NADPH (R01220, EC 1.5.1.5). Catalysed by methylenetetrahydrofolate dehydrogenase (NADP+) / methenyltetrahydrofolate cyclohydrolase: folD.
* 5,10-Methylenetetrahydrofolate <=> 5-Methyltetrahydrofolate. 5-Methyltetrahydrofolate + NAD+ <=> 5,10-Methylenetetrahydrofolate + NADH + H+ (R07168, EC 1.5.1.54). Catalysed by methionine synthase / methylenetetrahydrofolate reductase (NADH): yitJ (GARCT_00713).
* Cadaverine <=> 5-Aminopentanal. Cadaverine + 2-Oxoglutarate <=> 5-Aminopentanal + L-Glutamate (R12214, EC 2.6.1.82). Catalysed by putrescine aminotransferase: patA_2 (GARCT_01452).
* (2R)-O-Phospho-3-sulfolactate <=> (2R)-3-Sulfolactate. (2R)-O-Phospho-3-sulfolactate + H2O <=> (2R)-3-Sulfolactate + Orthophosphate (R05789, EC 3.1.3.71). Catalysed by 2-phosphosulfolactate phosphatase: comB (GARCT_01054).
* (2R)-3-Sulfolactate <=> 3-Sulfopyruvate. (2R)-3-Sulfolactate + NAD+ <=> 3-Sulfopyruvate + NADH + H+ (R07136, EC 1.1.1.37). Catalysed by malate dehydrogenase: mdh.
* L-Aspartate <=> 4-Phospho-L-aspartate. ATP + L-Aspartate <=> ADP + 4-Phospho-L-aspartate (R00480, EC 2.7.2.4). Catalysed by aspartate kinase: lysC (GARCT_01284), yclM (GARCT_03235).
* 4-Phospho-L-aspartate <=> L-Aspartate 4-semialdehyde. L-Aspartate 4-semialdehyde + Orthophosphate + NADP+ <=> 4-Phospho-L-aspartate + NADPH + H+ (R02291, EC 1.2.1.11). Catalysed by aspartate-semialdehyde dehydrogenase: asd (GARCT_01283).
* 3-Oxopropanoate <=> Acetyl-CoA. 3-Oxopropanoate + CoA + NAD+ <=> Acetyl-CoA + CO2 + NADH + H+ (R00705, EC 1.2.1.18, 1.2.1.27). Catalysed by malonate-semialdehyde dehydrogenase (acetylating) / methylmalonate-semialdehyde dehydrogenase: iolA (GARCT_01454).
